Thiamine metabolism in Alistipes sp cv1 ERR1022444
Subsystem of AGORA2 Alistipes sp cv1 ERR1022444, a genome-scale metabolic model of Alistipes sp cv1 ERR1022444, version 2.01. It holds 9 reactions and 11 genes.

- 5-amino-1-(5-phospho-D-ribosyl)imidazole + H2O + NAD+ -> 4-Amino-2-methyl-5-phosphomethylpyrimidine + 2 Formate + 3 H+ + NADH in the cytosol. 4-amino-2-methyl-5-phosphomethylpyrimidine synthetase, encoded by Alistipes_sp_cv1_ERR1022444.RAST.CDS.4167 or Alistipes_sp_cv1_ERR1022444.RAST.CDS.2818. MetaNetX MNXR68362.
- 4-Amino-2-methyl-5-phosphomethylpyrimidine + ATP -> 2-Methyl-4-amino-5-hydroxymethylpyrimidine diphosphate + ADP in the cytosol. phosphomethylpyrimidine kinase (EC 2.7.4.7), encoded by Alistipes_sp_cv1_ERR1022444.RAST.CDS.5858 or Alistipes_sp_cv1_ERR1022444.RAST.CDS.6256. MetaNetX MNXR69768.
- 2-Methyl-4-amino-5-hydroxymethylpyrimidine diphosphate + 4-Methyl-5-(2-phosphoethyl)-thiazole + H+ -> Diphosphate + Thiamin monophosphate in the cytosol. thiamine-phosphate diphosphorylase (EC 2.5.1.3), encoded by Alistipes_sp_cv1_ERR1022444.RAST.CDS.2820 or Alistipes_sp_cv1_ERR1022444.RAST.CDS.4376. MetaNetX MNXR55960.
- ATP + Thiamin monophosphate -> ADP + Thiamine diphosphate in the cytosol. thiamine-phosphate kinase (EC 2.7.4.16), encoded by Alistipes_sp_cv1_ERR1022444.RAST.CDS.4713 or Alistipes_sp_cv1_ERR1022444.RAST.CDS.5860.
- 5-amino-1-(5-phospho-D-ribosyl)imidazole + S-Adenosyl-L-methionine -> 4-Amino-2-methyl-5-phosphomethylpyrimidine + carbon monoxide + 5-Deoxyadenosine + Formate + 2 H+ + L-methionine in the cytosol. 4-amino-2-methyl-5-phosphomethylpyrimidine synthetase, encoded by Alistipes_sp_cv1_ERR1022444.RAST.CDS.4167 or Alistipes_sp_cv1_ERR1022444.RAST.CDS.2818.
- ATP + Thiamin -> AMP + H+ + Thiamine diphosphate in the cytosol. Thiamin Pyrophosphokinase (Ec 2.7.6.2), encoded by Alistipes_sp_cv1_ERR1022444.RAST.CDS.492. KEGG R00619; MetaNetX MNXR104886.
- H2O + Thiamin -> 4-Amino-5-hydroxymethyl-2-methylpyrimidine + 4-Methyl-5-(2-hydroxyethyl)-thiazole + H+ in the cytosol. thiaminase (EC 3.5.99.2), encoded by Alistipes_sp_cv1_ERR1022444.RAST.CDS.6257. MetaNetX MNXR5106.
- 4-Amino-5-hydroxymethyl-2-methylpyrimidine + ATP -> 4-Amino-2-methyl-5-phosphomethylpyrimidine + ADP + H+ in the cytosol. hydroxymethylpyrimidine kinase (ATP) (EC 2.7.1.49), encoded by Alistipes_sp_cv1_ERR1022444.RAST.CDS.5858 or Alistipes_sp_cv1_ERR1022444.RAST.CDS.6256. MetaNetX MNXR2985.
- 4-Methyl-5-(2-hydroxyethyl)-thiazole + ATP -> 4-Methyl-5-(2-phosphoethyl)-thiazole + ADP + H+ in the cytosol. hydroxyethylthiazole kinase (EC 2.7.1.50), encoded by Alistipes_sp_cv1_ERR1022444.RAST.CDS.2821. MetaNetX MNXR2946.